One subsystem of Listeria_monocytogenes_4b_F2365 (opencobra/cobratoolbox), a genome-scale metabolic model of Listeria monocytogenes ATCC 19115: 4 reactions and 5 genes.

- L-cysteinylglycine + H2O -> L-cysteine + Glycine in the cytosol. Alanyl Aminopeptidase (Cys-Gly) (EC 3.4.11.1, 3.4.11.2, 3.4.11.23), encoded by 265669.14.peg.1364 or 265669.14.peg.1720.
- ATP + L-cysteine + L-glutamate(1-) -> ADP + gamma-L-Glutamyl-L-cysteine + H+ + phosphate in the cytosol. Gamma-Glutamylcysteine Synthetase (EC 6.3.2.2), encoded by 265669.14.peg.2749.
- ATP + gamma-L-Glutamyl-L-cysteine + Glycine -> ADP + Reduced glutathione + H+ + phosphate in the cytosol. Glutathione Synthetase (EC 6.3.2.3), encoded by 265669.14.peg.2749.
- 2 Reduced glutathione + NADP+ <-> Oxidized glutathione + H+ + NADPH in the cytosol. glutathione disulfide reductase, encoded by 265669.14.peg.922 or 265669.14.peg.1443.

Subsystem: Glutathione metabolism